Path2Models BMID000000140434: Selenocompound metabolism
Organism: Pseudomonas fluorescens (strain SBW25)
9 reactions and 10 genes.
The model assigns no subsystems; reactions are grouped by the KEGG pathway of their KEGG reaction, so a group may be only a fragment of its pathway. Arrows are two-way because the pipeline did not curate directions.

reaction | equation | compartment | EC | gene rule | PMID
Hydrogen selenide:NADP+ oxidoreductase | 2 H(+) + 3 H2O + 3 NADP(+) + hydrogen selenide <-> 5 H(+) + selenous acid + 3 NADPH | intracellular | 1.8.1.2, 1.8.1.9 | PFLU5162 | -
Selenomethionine methanethiol-lyase (deaminating) | NH4(+) + 2-oxobutanoate + methylselenol <-> L-selenomethionine + H2O | intracellular | 4.4.1.1, 4.4.1.11 | PFLU2558 | -
Selenomethionine:tRNAMet ligase (AMP-forming) | diphosphate(3-) + AMP + Sem-tRNA(Met) <-> L-selenomethionine + ATP + tRNA(Met) | intracellular | 6.1.1.10 | PFLU1161 | -
5-methyltetrahydropteroyltri-L-glutamate:L-selenohomocysteine Se-methyltransferase | 5 H(+) + L-selenomethionine + tetrahydropteroyltri-L-glutamate(4-) <-> 5 H(+) + selenohomocysteine + 5-methyltetrahydropteroyltri-L-glutamate(4-) | intracellular | 2.1.1.13, 2.1.1.14 | PFLU2662 or PFLU3570 | -
Selenocystathionine L-homocysteine-lyase (deaminating) | 2 H(+) + NH4(+) + pyruvate + selenohomocysteine <-> 2 H(+) + L-selenocystathionine + H2O | intracellular | 4.4.1.8 | PFLU2239 or PFLU2793 | -
O-phosphorylhomoserine:selenocysteine Se-(3-amino-3-carboxypropyl)transferase | H(+) + O-phosphonato-L-homoserine(2-) + L-selenocysteine zwitterion <-> H(+) + L-selenocystathionine + phosphate | intracellular | 2.5.1.-, 2.5.1.48 | PFLU3407 | -
O4-succinyl-L-homoserine:L-selenocysteine Se-(3-amino-3-carboxypropyl)transferase | H(+) + L-selenocystathionine + succinate(2-) <-> L-selenocysteine zwitterion + O-succinyl-L-homoserinate(1-) | intracellular | 2.5.1.48 | PFLU3407 | -
ATP:selenate adenylyltransferase | 2 H(+) + selenic acid + ATP <-> 2 H(+) + diphosphate(3-) + adenosine 5'-phosphoselenate | intracellular | 2.7.7.4 | PFLU0760 or PFLU0761 | -
methaneselenol:NADP+ oxidoreductase | 2 H2O + 2 NADP(+) + methylselenol <-> 2 H(+) + Methylselenic acid + 2 NADPH | intracellular | 1.8.1.9 | PFLU5162 | -